One subsystem of HB (cumbof/muODE), a genome-scale metabolic model of an organism or community that the file does not name: 6 reactions and 3 genes.

1. Uridine ribohydrolase, EC 3.2.2.3
   H2O + Uridine ⇌ Uracil + D-Ribose  (cytosol)
   Genes: DS996842_1_207 or DS996850_1_99

2. Uridine ribohydrolase, EC 3.2.2.3
   H2O + Uridine ⇌ Uracil + beta-D-Ribofuranose  (cytosol)
   Genes: DS996842_1_207 or DS996850_1_99

3. Cytidine ribohydrolase, EC 3.2.2.3
   H2O + Cytidine ⇌ Cytosine + D-Ribose  (cytosol)
   Genes: DS996842_1_207 or DS996850_1_99

4. Cytosine aminohydrolase, EC 3.5.4.1
   H2O + H+ + Cytosine → NH3 + Uracil  (cytosol)
   Genes: DS996844_1_35

5. 5-Methylcytosine aminohydrolase, EC 3.5.4.1
   H2O + H+ + 5-Methylcytosine → NH3 + Thymine  (cytosol)
   Genes: DS996844_1_35

6. Creatinine iminohydrolase, EC 3.5.4.21
   H2O + H+ + Creatinine → NH3 + N-Methylhydantoin  (cytosol)
   Genes: DS996844_1_35

Subsystem: pyrimidine ribonucleosides salvage III